Path2Models BMID000000140926: Monoterpenoid biosynthesis
Organism: Geobacter metallireducens (strain GS-15 / ATCC 53774 / DSM 7210)
2 reactions.
The model assigns no subsystems; reactions are grouped by the KEGG pathway of their KEGG reaction, so a group may be only a fragment of its pathway. Arrows are two-way because the pipeline did not curate directions.

1. geranyl-diphosphate diphosphate-lyase [(3S)-linalool-forming], EC 4.2.3.-, 4.2.3.25
   Geranyl diphosphate + H2O <=> diphosphate(3-) + (S)-linalool  (intracellular)
   KEGG R07631

2. geranyl-diphosphate diphosphate-lyase [(3R)-linalool-forming], EC 4.2.3.26
   Geranyl diphosphate + H2O <=> diphosphate(3-) + (R)-linalool  (intracellular)
   KEGG R07632